Xylene degradation in Mycobacterium marinum
Subsystem of 1781.90 (emmamglass/ProbioticsAndWomensHealth), a genome-scale metabolic model of Mycobacterium marinum. It holds 7 reactions and 3 genes.
The model file names no subsystems; reactions are grouped by the subsystem or pathway that their identifiers have in BiGG, VMH, KEGG or MetaCyc, so a group may be only a fragment of its pathway.
Gene identifiers with a prefix, such as reu:Reut_B5807, appear to be sequence matches in KEGG and can belong to other species.

reaction | equation | compartment | EC | gene rule | PMID
rxn03607_c: 4-Methylcatechol:oxygen 2,3-oxidoreductase(decyclizing) | O2 + 4-Methylcatechol -> 2-Hydroxy-5-methyl-cis,cis-muconic semialdehyde + H+ | cytosol | 1.13.11.2 | reu:Reut_B5807 | -
rxn04096_c: 2-Hydroxy-5-methyl-cis,cis-muconic-semialdehyde formylhydrolase | 2-Hydroxy-5-methyl-cis,cis-muconic semialdehyde + H2O -> 2-Hydroxy-cis-hex-2,4-dienoate + Formate + H+ | cytosol | 3.7.1.9 | mid:MIP_01280 | -
rxn02861_c: 3-Methylcatechol:oxygen 2,3-oxidoreductase(decyclizing) | O2 + 3-Methylcatechol -> 2-Hydroxy-6-oxo-hept-2,4-dienoate + H+ | cytosol | 1.13.11.2 | reu:Reut_B5807 | -
rxn03603_c: rxn03603 | Toluate + NADPH + O2 + H+ -> 4-Methylcyclohexa-3,5-diene-1,2-cis-diol-1-carboxylic acid + NADP | cytosol | 1.14.12.- | bge:BC1002_5951 | -
rxn03728_c: rxn03728 | o-Toluate + NADH + O2 + H+ -> 1,2-Dihydroxy-6-methylcyclohexa-3,5-dienecarboxylate + NAD | cytosol | 1.14.12.- | bge:BC1002_5951 | -
rxn03602_c: benzoate 1,2-dioxygenase | NADH + O2 + H+ + Toluate -> 4-Methylcyclohexa-3,5-diene-1,2-cis-diol-1-carboxylic acid + NAD | cytosol | 1.14.12.- | bge:BC1002_5951 | -
rxn03936_c: benzoate 1,2-dioxygenase | m-toluate + NADH + O2 + H+ -> 1,2-Dihydroxy-3-methylcyclohexa-3,5-dienecarboxylate + NAD | cytosol | 1.14.12.- | bge:BC1002_5951 | -